Fatty acid biosynthesis in Runella slithyformis (strain ATCC 29530 / DSM 19594 / LMG 11500 / NCIMB 11436 / LSU 4)
Subsystem of Path2Models BMID000000140571, a genome-scale metabolic model of Runella slithyformis (strain ATCC 29530 / DSM 19594 / LMG 11500 / NCIMB 11436 / LSU 4). It holds 45 reactions and 22 genes.
The model assigns no subsystems; reactions are grouped by the KEGG pathway of their KEGG reaction, so a group may be only a fragment of its pathway. Arrows are two-way because the pipeline did not curate directions.

reaction | equation | compartment | EC | gene rule | PMID
Acyl-[acyl-carrier-protein],hydrogen-donor:oxygen oxidoreductase | Oleoyl-[acyl-carrier protein] + 2 H2O + an oxidized electron acceptor ⇌ Octadecanoyl-[acyl-carrier protein] + AH2 + dioxygen | intracellular | 1.14.19.2 | Runsl_2492 or Runsl_0181 or Runsl_4144 | -
R07765 | H(+) + NADH(2-) + (2E)-Octadecenoyl-[acp] ⇌ Octadecanoyl-[acyl-carrier protein] + NAD(+) | intracellular | 1.3.1.93 | Runsl_5185 | -
Hexadecanoyl-[acyl-carrier protein]:malonyl-CoA C-acyltransferase(decarboxylating, oxoacyl- and enoyl-reducing) | H(+) + NADH(2-) + trans-Hexadec-2-enoyl-[acp] ⇌ NAD(+) + palmitoyl-[acyl-carrier protein] | intracellular | 1.3.1.9, 2.3.1.86 | Runsl_5185 | -
R07762 | CO(2) + 3-Oxostearoyl-[acp] + holo-[acyl-carrier protein] ⇌ carboxyacetyl-[acyl-carrier protein] + palmitoyl-[acyl-carrier protein] | intracellular | 2.3.1.179, 2.3.1.199, 2.3.1.41 | Runsl_0725 | -
R08161 | 2 H2O + an oxidized electron acceptor + Hexadecenoyl-[acyl-carrier protein] ⇌ AH2 + dioxygen + palmitoyl-[acyl-carrier protein] | intracellular | 1.14.19.2 | Runsl_2492 | -
Hexadecanoyl-[acyl-carrier protein:malonyl-CoA C-acyltransferase(decarboxylating, oxoacyl- and enoyl-reducing and thioester-hydrolysing) | H(+) + trans-Hexadec-2-enoyl-[acp] + NADPH ⇌ NADP(+) + palmitoyl-[acyl-carrier protein] | intracellular | 1.3.1.10, 2.3.1.85 | Runsl_5185 | -
R07763 | H(+) + 3-Oxostearoyl-[acp] + NADPH ⇌ 3-Hydroxyoctadecanoyl-[acp] + NADP(+) | intracellular | 1.1.1.100 | Runsl_0250 or Runsl_0477 or Runsl_1409 or Runsl_1900 or Runsl_2235 or Runsl_4184 | -
(3R)-3-Hydroxypalmitoyl-[acyl-carrier-protein]:NADP+ oxidoreductase | H(+) + 3-oxopalmitoyl-[acyl-carrier protein] + NADPH ⇌ (3R)-3-Hydroxypalmitoyl-[acyl-carrier protein] + NADP(+) | intracellular | 1.1.1.100, 2.3.1.85, 2.3.1.86 | Runsl_0250 or Runsl_0477 or Runsl_1409 or Runsl_1900 or Runsl_2235 or Runsl_4184 | -
(3R)-3-Hydroxypalmitoyl-[acyl-carrier-protein] hydro-lyase | H2O + trans-Hexadec-2-enoyl-[acp] ⇌ (3R)-3-Hydroxypalmitoyl-[acyl-carrier protein] | intracellular | 2.3.1.85, 2.3.1.86, 4.2.1.59, 4.2.1.61 | Runsl_0839 | -
(3R)-3-Hydroxytetradecanoyl-[acyl-carrier-protein]:NADP+ oxidoreductase | H(+) + 3-Oxotetradecanoyl-[acp] + NADPH ⇌ (3R)-3-Hydroxytetradecanoyl-[acyl-carrier protein] + NADP(+) | intracellular | 1.1.1.100, 2.3.1.85, 2.3.1.86 | Runsl_0250 or Runsl_0477 or Runsl_1409 or Runsl_1900 or Runsl_2235 or Runsl_4184 | -
(3R)-3-Hydroxypalmitoyl-[acyl-carrier-protein] hydro-lyase | H2O + trans-Tetradec-2-enoyl-[acp] ⇌ (3R)-3-Hydroxytetradecanoyl-[acyl-carrier protein] | intracellular | 2.3.1.85, 2.3.1.86, 4.2.1.59, 4.2.1.61 | Runsl_0839 | -
(3R)-3-Hydroxydodecanoyl-[acyl-carrier-protein]:NADP+ oxidoreductase | H(+) + 3-Oxododecanoyl-[acp] + NADPH ⇌ (R)-3-Hydroxydodecanoyl-[acp] + NADP(+) | intracellular | 1.1.1.100, 2.3.1.85, 2.3.1.86 | Runsl_0250 or Runsl_0477 or Runsl_1409 or Runsl_1900 or Runsl_2235 or Runsl_4184 | -
(3R)-3-Hydroxybutanoyl-[acyl-carrier-protein] hydro-lyase | H2O + trans-Dodec-2-enoyl-[acp] ⇌ (R)-3-Hydroxydodecanoyl-[acp] | intracellular | 2.3.1.85, 2.3.1.86, 4.2.1.58, 4.2.1.59, 4.2.1.60, 4.2.1.61 | Runsl_0839 | -
(3R)-3-Hydroxydecanoyl-[acyl-carrier-protein]:NADP+ oxidoreductase | H(+) + 3-Oxodecanoyl-[acp] + NADPH ⇌ (3R)-3-Hydroxydecanoyl-[acyl-carrier protein] + NADP(+) | intracellular | 1.1.1.100, 2.3.1.85, 2.3.1.86 | Runsl_0250 or Runsl_0477 or Runsl_1409 or Runsl_1900 or Runsl_2235 or Runsl_4184 | -
(3R)-3-Hydroxybutanoyl-[acyl-carrier-protein] hydro-lyase | H2O + trans-Dec-2-enoyl-[acp] ⇌ (3R)-3-Hydroxydecanoyl-[acyl-carrier protein] | intracellular | 2.3.1.85, 2.3.1.86, 4.2.1.58, 4.2.1.59, 4.2.1.60, 4.2.1.61 | Runsl_0839 | -
(3R)-3-Hydroxyoctanoyl-[acyl-carrier-protein]:NADP+ oxidoreductase | H(+) + 3-Oxooctanoyl-[acp] + NADPH ⇌ (3R)-3-Hydroxyoctanoyl-[acyl-carrier protein] + NADP(+) | intracellular | 1.1.1.100, 2.3.1.85, 2.3.1.86 | Runsl_0250 or Runsl_0477 or Runsl_1409 or Runsl_1900 or Runsl_2235 or Runsl_4184 | -
(3R)-3-Hydroxybutanoyl-[acyl-carrier-protein] hydro-lyase | H2O + trans-Oct-2-enoyl-[acp] ⇌ (3R)-3-Hydroxyoctanoyl-[acyl-carrier protein] | intracellular | 2.3.1.85, 2.3.1.86, 4.2.1.58, 4.2.1.59, 4.2.1.61 | Runsl_0839 | -
(3R)-3-Hydroxyhexanoyl-[acyl-carrier-protein]:NADP+ oxidoreductase | H(+) + 3-Oxohexanoyl-[acp] + NADPH ⇌ (R)-3-Hydroxyhexanoyl-[acp] + NADP(+) | intracellular | 1.1.1.100, 2.3.1.85, 2.3.1.86 | Runsl_0250 or Runsl_0477 or Runsl_1409 or Runsl_1900 or Runsl_2235 or Runsl_4184 | -
(3R)-3-Hydroxybutanoyl-[acyl-carrier-protein] hydro-lyase | H2O + trans-Hex-2-enoyl-[acp] ⇌ (R)-3-Hydroxyhexanoyl-[acp] | intracellular | 2.3.1.85, 2.3.1.86, 4.2.1.58, 4.2.1.59 | Runsl_0839 | -
(3R)-3-Hydroxybutanoyl-[acyl-carrier protein]:NADP+ oxidoreductase | H(+) + acetoacetyl-[acyl-carrier protein] + NADPH ⇌ NADP(+) + (3R)-3-Hydroxybutanoyl-[acyl-carrier protein] | intracellular | 1.1.1.100, 2.3.1.85, 2.3.1.86 | Runsl_0250 or Runsl_0477 or Runsl_1409 or Runsl_1900 or Runsl_2235 or Runsl_4184 | -
(3R)-3-Hydroxybutanoyl-[acyl-carrier-protein] hydro-lyase | H2O + But-2-enoyl-[acyl-carrier protein] ⇌ (3R)-3-Hydroxybutanoyl-[acyl-carrier protein] | intracellular | 4.2.1.58, 4.2.1.59 | Runsl_0839 | -
Tetradecanoyl-[acyl-carrier protein]:malonyl-CoA C-acyltransferase(decarboxylating, oxoacyl- and enoyl-reducing and thioester-hydrolysing) | H(+) + trans-Tetradec-2-enoyl-[acp] + NADPH ⇌ NADP(+) + myristoyl-[acyl-carrier protein] | intracellular | 1.3.1.10, 2.3.1.85 | Runsl_5185 | -
Tetradecanoyl-[acyl-carrier protein]:malonyl-[acyl-carrier-protein] C-acyltransferase (decarboxylating) | CO(2) + 3-oxopalmitoyl-[acyl-carrier protein] + holo-[acyl-carrier protein] ⇌ carboxyacetyl-[acyl-carrier protein] + myristoyl-[acyl-carrier protein] | intracellular | 2.3.1.179, 2.3.1.180, 2.3.1.41, 2.3.1.85, 2.3.1.86 | Runsl_0725 | -
Acyl-[acyl-carrier-protein]:malonyl-[acyl-carrier-protein] C-acyltransferase (decarboxylating) | acetyl-[acyl-carrier protein] + carboxyacetyl-[acyl-carrier protein] ⇌ acetoacetyl-[acyl-carrier protein] + CO(2) + holo-[acyl-carrier protein] | intracellular | 2.3.1.179, 2.3.1.180, 2.3.1.41, 2.3.1.85, 2.3.1.86 | Runsl_1274 or Runsl_2687 or Runsl_3786 or Runsl_0725 | -
acetyl-CoA:[acyl-carrier-protein] S-acetyltransferase | CoA + acetyl-[acyl-carrier protein] ⇌ acetyl-CoA(4-) + holo-[acyl-carrier protein] | intracellular | 2.3.1.179, 2.3.1.180, 2.3.1.38, 2.3.1.41, 2.3.1.85, 2.3.1.86 | Runsl_1274 or Runsl_2687 or Runsl_3786 | -
dodecanoyl-[acyl-carrier-protein]:malonyl-[acyl-carrier-protein] C-acyltransferase (decarboxylating) | CO(2) + 3-Oxotetradecanoyl-[acp] + holo-[acyl-carrier protein] ⇌ carboxyacetyl-[acyl-carrier protein] + a dodecanoyl-[acp] | intracellular | 2.3.1.179, 2.3.1.180, 2.3.1.41, 2.3.1.85, 2.3.1.86 | Runsl_0725 | -
Dodecanoyl-[acyl-carrier protein]:malonyl-CoA C-acyltransferase(decarboxylating, oxoacyl- and enoyl-reducing) | H(+) + NADH(2-) + trans-Dodec-2-enoyl-[acp] ⇌ a dodecanoyl-[acp] + NAD(+) | intracellular | 1.3.1.9, 2.3.1.86 | Runsl_5185 | -
Dodecanoyl-[acyl-carrier protein]: malonyl-CoA C-acyltransferase(decarboxylating, oxoacyl- and enoyl-reducing and thioester-hydrolysing) | H(+) + trans-Dodec-2-enoyl-[acp] + NADPH ⇌ NADP(+) + a dodecanoyl-[acp] | intracellular | 1.3.1.10, 2.3.1.85 | Runsl_5185 | -
Dodecanoyl-[acyl-carrier-protein] hydrolase | H2O + a dodecanoyl-[acp] ⇌ H(+) + laurate + holo-[acyl-carrier protein] | intracellular | 3.1.2.14, 3.1.2.21 | - | -
Decanoyl-[acyl-carrier protein]:malonyl-[acyl-carrier-protein] C-acyltransferase (decarboxylating) | CO(2) + 3-Oxododecanoyl-[acp] + holo-[acyl-carrier protein] ⇌ decanoyl-[acyl-carrier protein] + carboxyacetyl-[acyl-carrier protein] | intracellular | 2.3.1.179, 2.3.1.180, 2.3.1.41, 2.3.1.85, 2.3.1.86 | Runsl_0725 | -
Decanoyl-[acyl-carrier protein]:malonyl-CoA C-acyltransferase(decarboxylating, oxoacyl- and enoyl-reducing) | H(+) + NADH(2-) + trans-Dec-2-enoyl-[acp] ⇌ decanoyl-[acyl-carrier protein] + NAD(+) | intracellular | 1.3.1.9, 2.3.1.86 | Runsl_5185 | -
Decanoyl-[acyl-carrier protein]:malonyl-CoA C-acyltransferase(decarboxylating, oxoacyl- and enoyl-reducing and thioester-hydrolysing) | H(+) + trans-Dec-2-enoyl-[acp] + NADPH ⇌ decanoyl-[acyl-carrier protein] + NADP(+) | intracellular | 1.3.1.10, 2.3.1.85 | Runsl_5185 | -
Octanoyl-[acyl-carrier protein]:malonyl-CoA C-acyltransferase(decarboxylating, oxoacyl- and enoyl-reducing and thioester-hydrolysing) | H(+) + trans-Oct-2-enoyl-[acp] + NADPH ⇌ NADP(+) + octanoyl-[acyl-carrier protein] | intracellular | 1.3.1.10, 2.3.1.85 | Runsl_5185 | -
Hexanoyl-[acyl-carrier protein]:oxoacyl- and enoyl-reducing and thioester-hydrolysing) | H(+) + trans-Hex-2-enoyl-[acp] + NADPH ⇌ Hexanoyl-[acp] + NADP(+) | intracellular | 1.3.1.10, 2.3.1.85 | Runsl_5185 | -
hexanoyl-[acyl-carrier protein]:malonyl-[acyl-carrier-protein] C-acyltransferase (decarboxylating) | CO(2) + 3-Oxooctanoyl-[acp] + holo-[acyl-carrier protein] ⇌ carboxyacetyl-[acyl-carrier protein] + Hexanoyl-[acp] | intracellular | 2.3.1.179, 2.3.1.180, 2.3.1.41, 2.3.1.85, 2.3.1.86 | Runsl_0725 | -
Hexanoyl-[acyl-carrier protein]:malonyl-CoA C-acyltransferase(decarboxylating, oxoacyl- and enoyl-reducing) | H(+) + NADH(2-) + trans-Hex-2-enoyl-[acp] ⇌ Hexanoyl-[acp] + NAD(+) | intracellular | 1.3.1.9, 2.3.1.86 | Runsl_5185 | -
Tetradecanoyl-[acyl-carrier protein]:malonyl-CoA C-acyltransferase(decarboxylating, oxoacyl- and enoyl-reducing) | H(+) + NADH(2-) + trans-Tetradec-2-enoyl-[acp] ⇌ myristoyl-[acyl-carrier protein] + NAD(+) | intracellular | 1.3.1.9, 2.3.1.86 | Runsl_5185 | -
Octanoyl-[acyl-carrier protein]:malonyl-CoA C-acyltransferase(decarboxylating, oxoacyl- and enoyl-reducing) | H(+) + NADH(2-) + trans-Oct-2-enoyl-[acp] ⇌ NAD(+) + octanoyl-[acyl-carrier protein] | intracellular | 1.3.1.9, 2.3.1.86 | Runsl_5185 | -
Butyryl-[acyl-carrier protein]:malonyl-CoA C-acyltransferase(decarboxylating, oxoacyl- and enoyl-reducing) | H(+) + NADH(2-) + But-2-enoyl-[acyl-carrier protein] ⇌ Butyryl-[acp] + NAD(+) | intracellular | 1.3.1.9, 2.3.1.86 | Runsl_5185 | -
butyryl-[acyl-carrier protein]:malonyl-[acyl-carrier-protein] C-acyltransferase (decarboxylating) | CO(2) + 3-Oxohexanoyl-[acp] + holo-[acyl-carrier protein] ⇌ carboxyacetyl-[acyl-carrier protein] + Butyryl-[acp] | intracellular | 2.3.1.179, 2.3.1.180, 2.3.1.41, 2.3.1.85, 2.3.1.86 | Runsl_0725 | -
Butyryl-[acyl-carrier protein]:malonyl-CoA C-acyltransferase(decarboxylating, oxoacyl- and enoyl-reducing and thioester-hydrolysing) | H(+) + But-2-enoyl-[acyl-carrier protein] + NADPH ⇌ Butyryl-[acp] + NADP(+) | intracellular | 1.3.1.10 | Runsl_5185 | -
Octanoyl-[acyl-carrier protein]:malonyl-[acyl-carrier-protein] C-acyltransferase (decarboxylating) | CO(2) + 3-Oxodecanoyl-[acp] + holo-[acyl-carrier protein] ⇌ carboxyacetyl-[acyl-carrier protein] + octanoyl-[acyl-carrier protein] | intracellular | 2.3.1.179, 2.3.1.180, 2.3.1.41, 2.3.1.85, 2.3.1.86 | Runsl_0725 | -
Malonyl-CoA:[acyl-carrier-protein] S-malonyltransferase | CoA + carboxyacetyl-[acyl-carrier protein] ⇌ malonyl-CoA(5-) + holo-[acyl-carrier protein] | intracellular | 2.3.1.0, 2.3.1.39, 2.3.1.85, 2.3.1.86 | Runsl_3923 | -
Acetyl-CoA:carbon-dioxide ligase (ADP-forming) | H(+) + malonyl-CoA(5-) + ADP + phosphate ⇌ acetyl-CoA(4-) + ATP + bicarbonate | intracellular | 6.4.1.2 | Runsl_1775 or Runsl_2684 or Runsl_2685 or Runsl_4553 | -
Palmitate:CoA ligase (AMP-forming) | diphosphate(3-) + AMP + palmitoyl-CoA ⇌ palmitate + CoA + ATP | intracellular | 6.2.1.12, 6.2.1.3 | Runsl_0170 or Runsl_5498 | -

Genes: Runsl_2492, Runsl_0181, Runsl_4144, Runsl_5185, Runsl_0725, Runsl_0250, Runsl_0477, Runsl_1409, Runsl_1900, Runsl_2235, Runsl_4184, Runsl_1274, Runsl_2687, Runsl_3786, Runsl_0839, Runsl_3923, Runsl_0170, Runsl_5498, Runsl_1775, Runsl_2684, Runsl_2685, Runsl_4553